One subsystem of Path2Models BMID000000142572, a genome-scale metabolic model of Streptococcus agalactiae SA20-06: 1 reaction and 1 gene.
The model assigns no subsystems; reactions are grouped by the KEGG pathway of their KEGG reaction, so a group may be only a fragment of its pathway. Arrows are two-way because the pipeline did not curate directions.

1. dTDPglucose 4,6-hydro-lyase, EC 4.2.1.46
   H2O + dTDP-4-dehydro-6-deoxy-alpha-D-glucose <-> dTDP-alpha-D-glucose  (intracellular)
   Genes: SaSA20_1017

Subsystem: Biosynthesis of vancomycin group antibiotics